Path2Models BMID000000142415: D-Alanine metabolism
Organism: Brachyspira pilosicoli B2904
2 reactions and 2 genes.
The model assigns no subsystems; reactions are grouped by the KEGG pathway of their KEGG reaction, so a group may be only a fragment of its pathway. Arrows are two-way because the pipeline did not curate directions.

reaction | equation | compartment | EC | gene rule | PMID
D-alanine:D-alanine ligase (ADP-forming) | H(+) + D-alanyl-D-alanine + ADP + phosphate ⇌ 2 D-alanine zwitterion + ATP | intracellular | 6.3.2.4 | B2904_orf19 | -
alanine racemase | D-alanine zwitterion ⇌ L-alanine zwitterion | intracellular | 5.1.1.1 | B2904_orf54 | -

Genes: B2904_orf19, B2904_orf54